One subsystem of Path2Models BMID000000140473, a genome-scale metabolic model of Alicycliphilus denitrificans (strain JCM 14587 / BC): 40 reactions and 52 genes.
The model assigns no subsystems; reactions are grouped by the KEGG pathway of their KEGG reaction, so a group may be only a fragment of its pathway. Arrows are two-way because the pipeline did not curate directions.

reaction | equation | compartment | EC | gene rule | PMID
ATP:L-aspartate 4-phosphotransferase | ATP + L-aspartate(1-) <-> 4-phosphonato-L-aspartic acid(2-) + ADP | intracellular | 2.7.2.4 | Alide_2123 or MetaCyc_GHGY_2154_MONOMER | -
L-Aspartate-4-semialdehyde:NADP+ oxidoreductase (phosphorylating) | H(+) + 4-phosphonato-L-aspartic acid(2-) + NADPH <-> L-aspartate 4-semialdehyde + NADP(+) + phosphate | intracellular | 1.2.1.11 | Alide_3143 or MetaCyc_GHGY_3192_MONOMER | -
L-Homoserine:NAD+ oxidoreductase | H(+) + NADH(2-) + L-aspartate 4-semialdehyde <-> L-homoserine zwitterion + NAD(+) | intracellular | 1.1.1.3 | Alide_0015 or Alide_3272 | -
L-homoserine:NADP+ oxidoreductase | H(+) + L-aspartate 4-semialdehyde + NADPH <-> L-homoserine zwitterion + NADP(+) | intracellular | 1.1.1.3 | Alide_0015 or Alide_3272 or MetaCyc_GHGY_15_MONOMER or MetaCyc_GHGY_3321_MONOMER | -
Acetyl-CoA:L-homoserine O-acetyltransferase | CoA + O-acetyl-L-homoserine zwitterion <-> acetyl-CoA(4-) + L-homoserine zwitterion | intracellular | 2.3.1.31 | Alide_4391 or MetaCyc_GHGY_4456_MONOMER | -
acetyl-CoA:L-serine O-acetyltransferase | CoA + O-acetyl-L-serine zwitterion <-> acetyl-CoA(4-) + L-serine | intracellular | 2.3.1.30 | Alide_1123 or MetaCyc_GHGY_1134_MONOMER | -
L-Serine hydro-lyase | 2-aminoacrylic acid + H2O <-> L-serine | intracellular | 4.3.1.17 | Alide_0131 | -
L-serine hydro-lyase (adding homocysteine; L-cystathionine-forming) | H2O + L-cystathionine dizwitterion <-> homocysteine zwitterion + L-serine | intracellular | 4.2.1.22 | MetaCyc_GHGY_2862_MONOMER or MetaCyc_GHGY_3792_MONOMER | -
O4-succinyl-L-homoserine:hydrogen sulfide S-(3-amino-3-carboxypropyl)transferase | O-succinyl-L-homoserinate(1-) + hydrogen sulfide <-> homocysteine zwitterion + succinate(2-) | intracellular | 2.5.1.-, 2.5.1.48, 4.2.99.9 | Alide_1514 | -
5-Methyltetrahydrofolate:L-homocysteine S-methyltransferase | L-methionine zwitterion + (6S)-5,6,7,8-tetrahydrofolate <-> homocysteine zwitterion + 5-methyltetrahydrofolate(2-) | intracellular | 2.1.1.13, 2.1.1.14 | Alide_0117 or Alide_0204 or Alide_1896 or MetaCyc_GHGY_204_MONOMER | -
L-cystathionine L-homocysteine-lyase (deaminating; pyruvate-forming) | H2O + L-cystathionine dizwitterion <-> homocysteine zwitterion + NH4(+) + pyruvate | intracellular | 4.4.1.8 | Alide_2546 or MetaCyc_GHGY_1531_MONOMER | -
5-Methyltetrahydropteroyltri-L-glutamate:L-homocysteine S-methyltransferase | homocysteine zwitterion + 5-methyltetrahydropteroyltri-L-glutamate(4-) <-> tetrahydropteroyltri-L-glutamate(4-) + L-methionine zwitterion | intracellular | 2.1.1.14 | Alide_1896 or Alide_0117 or Alide_0204 or MetaCyc_GHGY_1924_MONOMER | -
R07396 | 4-methylthio-2-oxobutanoate + L-glutamate <-> 2-oxoglutarate + L-methionine zwitterion | intracellular | 2.6.1.2, 2.6.1.42, 2.6.1.5, 2.6.1.57, 2.6.1.6, 2.6.1.73 | Alide_2205 | -
L-cysteate:2-oxoglutarate aminotransferase | 2-oxoglutarate + L-cysteate(1-) <-> 3-sulfonatopyruvate(2-) + L-glutamate | intracellular | 2.6.1.1 | Alide_0996 or Alide_1731 or MetaCyc_GHGY_2237_MONOMER | -
3-sulfino-L-alanine:2-oxoglutarate aminotransferase | 2-oxoglutarate + 3-sulfino-L-alanine <-> 3-sulfinyl-pyruvate + L-glutamate | intracellular | 2.6.1.-, 2.6.1.1 | Alide_0996 or Alide_1731 | -
L-Cysteine:2-oxoglutarate aminotransferase | 2-oxoglutarate + L-cysteine zwitterion <-> 3-mercaptopyruvate + L-glutamate | intracellular | 2.6.1.1, 2.6.1.3 | Alide_0996 or Alide_1731 | -
3-Mercaptopyruvate:cyanide sulfurtransferase | pyruvate + trioxidosulfanidosulfate(1-) <-> 3-mercaptopyruvate + HSO(3)(-) | intracellular | 2.8.1.2 | Alide_1111 or Alide_1920 | -
L-cysteine:2-oxoglutarate aminotransferase | 2-oxoglutarate + L-cysteine zwitterion <-> 3-mercaptopyruvate + glutamate(1-) | intracellular | 2.6.1.1 | Alide_0996 or Alide_1731 | -
O-acetyl-L-homoserine acetate-lyase (L-homocysteine forming) | H(+) + thioredoxin + trioxidosulfanidosulfate(1-) + O-acetyl-L-homoserine zwitterion <-> homocysteine zwitterion + thioredoxin disulfide + acetate + HSO(3)(-) | intracellular | 2.5.1.49 | Alide_1925 or Alide_2606 | -
O3-acetyl-L-serine:hydrogen-sulfide 2-amino-2-carboxyethyltransferase | acetate + L-cysteine zwitterion <-> O-acetyl-L-serine zwitterion + hydrogen sulfide | intracellular | 2.5.1.47, 2.5.1.49, 2.5.1.65, 4.2.99.8 | Alide_1351 or Alide_1413 or Alide_2824 or Alide_3737 or MetaCyc_GHGY_1953_MONOMER or MetaCyc_GHGY_2862_MONOMER or MetaCyc_GHGY_3792_MONOMER or MetaCyc_GHGY_2642_MONOMER | -
O3-Acetyl-L-serine acetate-lyase (adding hydrogen sulfide) | H(+) + S-sulfo-L-cysteine + acetate <-> trioxidosulfanidosulfate(1-) + O-acetyl-L-serine zwitterion | intracellular | 2.5.1.47, 2.5.1.48 | Alide_2824 or MetaCyc_GHGY_1953_MONOMER or MetaCyc_GHGY_2862_MONOMER or MetaCyc_GHGY_3792_MONOMER or MetaCyc_GHGY_2642_MONOMER | -
L-Cysteine hydrogen-sulfide-lyase (deaminating; pyruvate-forming) | H2O + L-cysteine zwitterion <-> H(+) + NH4(+) + pyruvate + hydrogen sulfide | intracellular | 4.1.99.1, 4.4.1.1, 4.4.1.8 | Alide_2546 | -
O-acetyl-L-homoserine:hydrogen sulfide S-(3-amino-3-carboxypropyl)transferase | O-acetyl-L-homoserine zwitterion + hydrogen sulfide <-> homocysteine zwitterion + acetate | intracellular | 2.5.1.49, 4.2.99.10, 4.2.99.8 | Alide_1925 or Alide_2606 or MetaCyc_GHGY_1953_MONOMER | -
S-Adenosyl-L-homocysteine hydrolase | S-adenosyl-L-homocysteine + H2O <-> homocysteine zwitterion + adenosine | intracellular | 3.3.1.1 | Alide_0702 or MetaCyc_GHGY_708_MONOMER | -
S-Adenosyl-L-methionine:L-homocysteine S-methyltransferase | H(+) + S-adenosyl-L-homocysteine + L-methionine zwitterion <-> homocysteine zwitterion + S-adenosyl-L-methionine | intracellular | 2.1.1.-, 2.1.1.10 | Alide_0117 or Alide_0204 or Alide_1896 or MetaCyc_GHGY_117_MONOMER | -
S-adenosyl-L-methionine carboxy-lyase [(5-deoxy-5-adenosyl)(3-aminopropyl)methylsulfonium-forming] | H(+) + S-adenosyl-L-methionine <-> CO(2) + S-adenosylmethioninaminium | intracellular | 4.1.1.50 | Alide_0861 or MetaCyc_GHGY_867_MONOMER | -
S-adenosylmethioninamine:putrescine 3-aminopropyltransferase | H(+) + spermidine(3+) + 5'-S-methyl-5'-thioadenosine <-> putrescine + S-adenosylmethioninaminium | intracellular | 2.5.1.16 | Alide_0860 or Alide_4356 or MetaCyc_GHGY_866_MONOMER | -
S-adenosylmethioninamine:spermidine 3-aminopropyltransferase | H(+) + 5'-S-methyl-5'-thioadenosine + spermine(4+) <-> spermidine(3+) + S-adenosylmethioninaminium | intracellular | 2.5.1.16, 2.5.1.22 | Alide_0860 or Alide_4356 or MetaCyc_GHGY_4421_MONOMER | -
ATP:L-methionine S-adenosyltransferase | H2O + ATP + L-methionine zwitterion <-> diphosphate(3-) + S-adenosyl-L-methionine + phosphate | intracellular | 2.5.1.6 | Alide_0821 or MetaCyc_GHGY_827_MONOMER | -
S-Adenosyl-L-methionine:DNA (cytosine-5-)-methyltransferase | H(+) + a DNA 5-methylcytosine + S-adenosyl-L-homocysteine <-> DNA-Cytosines + S-adenosyl-L-methionine | intracellular | 2.1.1.37 | Alide_1236 or Alide_3590 | -
Trimethylaminoacetate:L-homosysteine S-methyltransferase | homocysteine zwitterion + betaine <-> N,N-dimethylglycine zwitterion + L-methionine zwitterion | intracellular | 2.1.1.5 | Alide_0117 or Alide_0204 or Alide_1896 | -
L-Methionine:oxygen oxidoreductase (deaminating) | H2O + dioxygen + L-methionine zwitterion <-> NH4(+) + hydrogen peroxide + 4-methylthio-2-oxobutanoate | intracellular | 1.4.3.2 | Alide_2205 | -
L-Cystine L-Cysteine-lyase (deaminating) | H2O + L-cystine zwitterion <-> NH4(+) + pyruvate + 3-disulfanyl-L-alanine zwitterion | intracellular | 4.4.1.1, 4.4.1.8 | Alide_2546 | -
L-cystathionine cysteine-lyase (deaminating; 2-oxobutanoate-forming) | H2O + L-cystathionine dizwitterion <-> NH4(+) + 2-oxobutanoate + L-cysteine zwitterion | intracellular | 4.4.1.1 | MetaCyc_GHGY_3792_MONOMER | -
O-Succinyl-L-homoserine succinate-lyase (deaminating; 2-oxobutanoate-forming) | H(+) + H2O + O-succinyl-L-homoserinate(1-) <-> 2 H(+) + NH4(+) + 2-oxobutanoate + succinate(2-) | intracellular | 2.5.1.48, 4.2.99.9 | MetaCyc_GHGY_1531_MONOMER | -
O-Succinyl-L-homoserine succinate-lyase (adding cysteine) | H(+) + succinate(2-) + L-cystathionine dizwitterion <-> L-cysteine zwitterion + O-succinyl-L-homoserinate(1-) | intracellular | 2.5.1.48, 4.2.99.9 | MetaCyc_GHGY_1531_MONOMER | -
S-(5-deoxy-D-ribos-5-yl)-L-homocysteine homocysteine-lyase [(4S)-4,5-dihydroxypentan-2,3-dione-forming] | homocysteine zwitterion + (S)-4,5-dihydroxypentane-2,3-dione <-> S-(5-deoxy-D-ribos-5-yl)-L-homocysteine zwitterion | intracellular | 4.4.1.21 | - | -
S-Adenosyl-L-homocysteine homocysteinylribohydrolase | adenine + S-(5-deoxy-D-ribos-5-yl)-L-homocysteine zwitterion <-> S-adenosyl-L-homocysteine + H2O | intracellular | 3.2.2.9 | Alide_4153 or MetaCyc_GHGY_4218_MONOMER | -
Methylthioadenosine methylthioribohydrolase | adenine + 5-S-methyl-5-thio-alpha-D-ribofuranose <-> 5'-S-methyl-5'-thioadenosine + H2O | intracellular | 3.2.2.16, 3.2.2.9 | Alide_4153 | -
5-Methylthio-5-deoxy-D-ribose-1-phosphate ketol-isomerase | S-methyl-5-thio-alpha-D-ribose 1-phosphate(2-) <-> S-methyl-5-thio-D-ribulose 1-phosphate(2-) | intracellular | 5.3.1.23 | - | -

Subsystem: Cysteine and methionine metabolism